f_prausnitzii-checkpoint (TimBlokker/Metabolic_modeling): Thiamine metabolism
Organism: an organism or community that the file does not name
3 reactions.
The model file names no subsystems; reactions are grouped by the subsystem or pathway that their identifiers have in BiGG, VMH, KEGG or MetaCyc, so a group may be only a fragment of its pathway.

- 2 H+ + 5-amino-1-(5-phospho-D-ribosyl)imidazole -> phosphate + 4-Amino-5-hydroxymethyl-2-methylpyrimidine + Glycolaldehyde in the cytosolic. 4-amino-5-hydroxymethyl-2-methylpyrimidine synthetase, no gene assigned.
- H2O + Thiamin monophosphate -> phosphate + Thiamin in the cytosolic. thiamin phosphatase (EC 3.1.3.2), no gene assigned.
- ATP(4-) + Thiamin -> H+ + Thiamine diphosphate + AMP in the cytosolic. Thiamin pyrophosphokinase (EC 2.7.6.2), no gene assigned.